Vitamins and Cofactor Biosynthesis in an organism or community that the file does not name
Subsystem of C3R17 (sirno/niche_expansion_data), a genome-scale metabolic model of an organism or community that the file does not name. It holds 6 reactions and 4 genes.
The model file names no subsystems; reactions are grouped by the subsystem or pathway that their identifiers have in BiGG, VMH, KEGG or MetaCyc, so a group may be only a fragment of its pathway.

1. Acyl Carrier Protein Synthase (ACPS), EC 3.6.1.-
   CoA + H2O => 2 H+ + Pantetheine 4'-phosphate + Adenosine 3',5'-bisphosphate  (cytosol)
   Genes: SEED_fig_6666666_289152_peg_4149

2. Oxygen Independent coproporphyrinogen-III oxidase (CPPPGOAN2)
   2 S-Adenosyl-L-methionine + Coproporphyrinogen III + 2 NADPH + 2 Ferredoxin (oxidized form 4:2) => 2 CO2 + 2 5'-Deoxyadenosine + 2 H+ + 2 L-Methionine + 2 NADP+ + Protoporphyrinogen IX + 2 Ferredoxin (reduced form 4:2)  (cytosol)
   Genes: SEED_fig_6666666_289152_peg_438

3. Hydroxymethylpyrimidine kinase (CTP) (HMPK2)
   4-Amino-5-hydroxymethyl-2-methylpyrimidine + CTP => 4-Amino-2-methyl-5-phosphomethylpyrimidine + CDP + H+  (cytosol)
   Genes: SEED_fig_6666666_289152_peg_3295

4. Hydroxymethylpyrimidine kinase (UTP) (HMPK3)
   4-Amino-5-hydroxymethyl-2-methylpyrimidine + UTP => 4-Amino-2-methyl-5-phosphomethylpyrimidine + H+ + UDP  (cytosol)
   Genes: SEED_fig_6666666_289152_peg_3295

5. Hydroxymethylpyrimidine kinase (GTP) (HMPK4)
   4-Amino-5-hydroxymethyl-2-methylpyrimidine + GTP => 4-Amino-2-methyl-5-phosphomethylpyrimidine + GDP + H+  (cytosol)
   Genes: SEED_fig_6666666_289152_peg_3295

6. Phosphopantothenate-cysteine ligase (PPNCL), EC 6.3.2.5
   D-4'-Phosphopantothenate + CTP + L-Cysteine => N-((R)-4-Phosphopantothenoyl)-L-cysteine + CDP + H+ + Phosphate  (cytosol)
   Genes: SEED_fig_6666666_289152_peg_2177